One subsystem of Path2Models BMID000000141833, a genome-scale metabolic model of Porphyromonas gingivalis (strain ATCC 33277 / DSM 20709 / JCM 12257): 24 reactions and 17 genes.
The model assigns no subsystems; reactions are grouped by the KEGG pathway of their KEGG reaction, so a group may be only a fragment of its pathway. Arrows are two-way because the pipeline did not curate directions.

1. (S)-1-pyrroline-5-carboxylate:NAD+ oxidoreductase, EC 1.5.1.-, 1.5.1.12
   2 H2O + (S)-1-pyrroline-5-carboxylate + NAD(+) ⇌ H(+) + NADH(2-) + L-glutamate  (intracellular)
   Genes: pruA [PGN_1401]

2. L-Glutamate:NADP+ oxidoreductase (deaminating), EC 1.4.1.13, 1.4.1.2, 1.4.1.3, 1.4.1.4
   H2O + NADP(+) + L-glutamate ⇌ H(+) + NH4(+) + 2-oxoglutarate + NADPH  (intracellular)
   Genes: gdhA [PGN_1367] or gltA [PGN_1980] or MetaCyc_GC9J_1405_MONOMER or MetaCyc_GC9J_2034_MONOMER

3. L-Ornithine:2-oxo-acid aminotransferase, EC 2.6.1.13
   L-ornithinium(1+) + 2-oxoglutarate ⇌ L-glutamic 5-semialdehyde zwitterion + L-glutamate  (intracellular)
   Genes: rocD [PGN_1403]

4. L-Glutamate 5-semialdehyde:NAD+ oxidoreductase, EC 1.5.1.12
   H2O + L-glutamic 5-semialdehyde zwitterion + NAD(+) ⇌ 2 H(+) + NADH(2-) + L-glutamate  (intracellular)
   Genes: pruA [PGN_1401]

5. (S)-1-pyrroline-5-carboxylate:NADP+ oxidoreductase, EC 1.5.1.12
   2 H2O + (S)-1-pyrroline-5-carboxylate + NADP(+) ⇌ H(+) + NADPH + L-glutamate  (intracellular)
   Genes: pruA [PGN_1401] or MetaCyc_GC9J_1446_MONOMER

6. L-glutamate:NAD+ oxidoreductase (deaminating), EC 1.4.1.2, 1.4.1.3, 1.4.1.4
   H2O + NAD(+) + L-glutamate ⇌ H(+) + NADH(2-) + NH4(+) + 2-oxoglutarate  (intracellular)
   Genes: gdhA [PGN_1367] or gltA [PGN_1980] or MetaCyc_GC9J_1405_MONOMER

7. L-1-Pyrroline-3-hydroxy-5-carboxylate:NAD+ oxidoreductase, EC 1.5.1.-, 1.5.1.12
   2 H2O + NAD(+) + 1-pyrroline-3-hydroxy-5-carboxylate ⇌ H(+) + NADH(2-) + 4-hydroxy-L-glutamate(1-)  (intracellular)
   Genes: pruA [PGN_1401] or MetaCyc_GC9J_1446_MONOMER

8. L-1-Pyrroline-3-hydroxy-5-carboxylate:NADP+ oxidoreductase, EC 1.5.1.12
   2 H2O + NADP(+) + 1-pyrroline-3-hydroxy-5-carboxylate ⇌ H(+) + 4-hydroxy-L-glutamate(1-) + NADPH  (intracellular)
   Genes: pruA [PGN_1401]

9. L-erythro-4-Hydroxyglutamate:NAD+ oxidoreductase, EC 1.5.1.12, 1.5.99.8
   H2O + L-4-hydroxyglutamate semialdehyde + NAD(+) ⇌ 2 H(+) + NADH(2-) + 4-hydroxy-L-glutamate(1-)  (intracellular)
   Genes: pruA [PGN_1401]

10. N-Carbamoylputrescine amidohydrolase, EC 3.5.1.53
   2 H(+) + N-carbamoylputrescinium(1+) + H2O ⇌ putrescine + CO(2) + NH4(+)  (intracellular)
   Genes: PGN_RS01235 [PGN_0256]

11. L-arginine carboxy-lyase (agmatine-forming), EC 4.1.1.19
   H(+) + L-argininium(1+) ⇌ CO(2) + agmatinium(2+)  (intracellular)
   Genes: PGN_RS04975 [PGN_1038]

12. carboxyspermidine carboxy-lyase (spermidine-forming), EC 4.1.1.-, 4.1.1.96
   H(+) + carboxyspermidine ⇌ spermidine(3+) + CO(2)  (intracellular)
   Genes: nspC [PGN_0265]

13. carboxynorspermidine carboxy-lyase (norspermidine-forming), EC 4.1.1.-, 4.1.1.96
   H(+) + carboxynorspermidine ⇌ CO(2) + bis(3-azaniumylpropyl)azanium  (intracellular)
   Genes: nspC [PGN_0265] or MetaCyc_GC9J_278_MONOMER

14. Carbon-dioxide:ammonia ligase (ADP-forming,carbamate-phosphorylating), EC 6.3.4.16
   3 H(+) + carbamoyl phosphate(2-) + 2 ADP + phosphate ⇌ CO(2) + NH4(+) + H2O + 2 ATP  (intracellular)
   Genes: MetaCyc_GC9J_1492_MONOMER or MetaCyc_GC9J_1493_MONOMER

15. L-Glutamine amidohydrolase, EC 1.4.1.13, 1.4.7.1, 3.5.1.2, 3.5.1.38, 4.3.3.6, 6.3.5.4, 6.3.5.5
   H2O + L-glutamine zwitterion ⇌ NH4(+) + L-glutamate  (intracellular)
   Genes: MetaCyc_GC9J_1492_MONOMER or MetaCyc_GC9J_1493_MONOMER or MetaCyc_GC9J_2034_MONOMER

16. L-Arginine iminohydrolase, EC 3.5.3.15, 3.5.3.6
   H2O + L-argininium(1+) ⇌ NH4(+) + L-citrulline zwitterion  (intracellular)
   Genes: MetaCyc_GC9J_270_MONOMER

17. L-Citrulline:L-aspartate ligase (AMP-forming), EC 6.3.4.5
   H(+) + diphosphate(3-) + AMP + (N(omega)-L-arginino)succinate(1-) ⇌ L-citrulline zwitterion + ATP + L-aspartate(1-)  (intracellular)

18. Carbamoyl-phosphate:L-ornithine carbamoyltransferase, EC 2.1.3.3
   H(+) + L-citrulline zwitterion + phosphate ⇌ L-ornithinium(1+) + carbamoyl phosphate(2-)  (intracellular)
   Genes: MetaCyc_GC9J_1657_MONOMER

19. L-Arginine amidinohydrolase, EC 3.5.3.1
   H2O + L-argininium(1+) ⇌ L-ornithinium(1+) + urea  (intracellular)

20. acetyl-CoA:putrescine N-acetyltransferase, EC 2.3.1.57
   H(+) + N-acetylputrescinium + CoA ⇌ putrescine + acetyl-CoA(4-)  (intracellular)
   Genes: PGN_RS06620 [PGN_1389]

21. N-Acetylputrescine acetylhydrolase, EC 3.5.1.62
   putrescine + acetate ⇌ N-acetylputrescinium + H2O  (intracellular)
   Genes: PGN_RS06620 [PGN_1389]

22. R03314
   H(+) + H2O + (S)-1-pyrroline-5-carboxylate ⇌ L-glutamic 5-semialdehyde zwitterion  (intracellular)

23. D-4-Hydroxy-2-oxoglutarate glyoxylate-lyase, EC 4.1.1.3, 4.1.2.14, 4.1.3.16
   pyruvate + glyoxylate ⇌ D-4-hydroxy-2-oxoglutarate  (intracellular)
   Genes: PGN_RS02405 [PGN_0504]

24. 2-(Nomega-L-arginino)succinate arginine-lyase (fumarate-forming), EC 4.3.2.1
   L-argininium(1+) + fumarate(2-) ⇌ (N(omega)-L-arginino)succinate(1-)  (intracellular)

Genes: gdhA, gltA, MetaCyc_GC9J_1405_MONOMER, MetaCyc_GC9J_2034_MONOMER, pruA, MetaCyc_GC9J_1446_MONOMER, rocD, PGN_RS02405, PGN_RS04975, PGN_RS01235, PGN_RS06620, nspC, MetaCyc_GC9J_278_MONOMER, MetaCyc_GC9J_1492_MONOMER, MetaCyc_GC9J_1493_MONOMER, MetaCyc_GC9J_270_MONOMER, MetaCyc_GC9J_1657_MONOMER

Subsystem: Arginine and proline metabolism